Amino sugar and nucleotide sugar metabolism in an organism or community that the file does not name
Subsystem of unknown_taxon_SEED_model (freiburgermsu/CommScores), a genome-scale metabolic model of an organism or community that the file does not name. It holds 9 reactions and 15 genes.
The model file names no subsystems; reactions are grouped by the subsystem or pathway that their identifiers have in BiGG, VMH, KEGG or MetaCyc, so a group may be only a fragment of its pathway.

1. UDP-N-acetylmuramate:NADP+ oxidoreductase (rxn02285_c0), EC 1.1.1.158, 1.3.1.98
   NADP + UDP-MurNAc <=> NADPH + H+ + UDP-N-acetylglucosamine enolpyruvate  (cytosol)
   Genes: (PP_S15_assembly.RAST.CDS.5479 or PP_S15_assembly.RAST.CDS.5479_mRNA) or PP_S15_assembly.RAST.CDS.5479

2. chitobiose N acetylglucosaminohydrolase (rxn00016_c0), EC 3.2.1.52
   H2O + Chitobiose => 2 N-Acetyl-D-glucosamine  (cytosol)
   Genes: PP_S15_assembly.RAST.CDS.4115 or PP_S15_assembly.RAST.CDS.4115_mRNA

3. N acetyl D glucosamine 2 epimerase (rxn00897_c0), EC 2.7.1.59, 5.1.3.8
   N-Acetyl-D-glucosamine <=> N-Acetyl-D-mannosamine  (cytosol)
   Genes: PP_S15_assembly.RAST.CDS.4483 or PP_S15_assembly.RAST.CDS.4483_mRNA

4. Acetyl-CoA:D-glucosamine-1-phosphate N-acetyltransferase (rxn03638_c0), EC 2.3.1.157
   Acetyl-CoA + D-Glucosamine1-phosphate => CoA + H+ + N-Acetyl-D-glucosamine1-phosphate  (cytosol)
   Genes: PP_S15_assembly.RAST.CDS.1560 and PP_S15_assembly.RAST.CDS.1560

5. UTP:N-acetyl-alpha-D-glucosamine-1-phosphate uridylyltransferase (rxn00293_c0), EC 2.7.7.23
   UTP + N-Acetyl-D-glucosamine1-phosphate => PPi + UDP-N-acetylglucosamine  (cytosol)
   Genes: PP_S15_assembly.RAST.CDS.1560 and PP_S15_assembly.RAST.CDS.1560

6. UDP-N-acetyl-D-glucosamine 4-epimerase (rxn00295_c0), EC 5.1.3.2, 5.1.3.7
   UDP-N-acetylglucosamine <=> UDP-N-acetyl-D-galactosamine  (cytosol)
   Genes: PP_S15_assembly.RAST.CDS.5094 or PP_S15_assembly.RAST.CDS.5094_mRNA

7. Phosphoenolpyruvate UDP N acetyl D glucosamine 1 carboxyvinyl transferase (rxn00461_c0), EC 2.5.1.7
   UDP-N-acetylglucosamine + Phosphoenolpyruvate => Phosphate + UDP-N-acetylglucosamine enolpyruvate  (cytosol)
   Genes: PP_S15_assembly.RAST.CDS.4432 or PP_S15_assembly.RAST.CDS.4432_mRNA

8. UDP-N-acetyl-D-glucosamine:NAD+ 6-oxidoreductase (rxn00298_c0), EC 1.1.1.136
   H2O + 2 NAD + UDP-N-acetylglucosamine <=> 2 NADH + 3 H+ + UDP-N-acetyl-D-glucosaminouronate  (cytosol)
   Genes: PP_S15_assembly.RAST.CDS.5095 or PP_S15_assembly.RAST.CDS.5095_mRNA

9. D-Glucosamine 1-phosphate 1,6-phosphomutase (rxn01485_c0), EC 5.4.2.10
   D-Glucosamine1-phosphate <=> D-Glucosamine phosphate  (cytosol)
   Genes: PP_S15_assembly.RAST.CDS.5239 or PP_S15_assembly.RAST.CDS.5239_mRNA